De Novo Triacylglycerol Biosynthesis TG(22:5(4Z,7Z,10Z,13Z,16Z)/22:6(4Z,7Z,10Z,13Z,16Z,19Z)/24:1(15Z)) (SMP0092401, PW093422)

Organism: Rattus norvegicus
Category: Metabolic

Summary
A triglyceride (TG, triacylglycerol, TAG, or triacylglyceride) is an ester derived from glycerol and three fatty acids. Triglycerides are the main constituents of body fat in humans and other animals, as well as vegetable fat. They are also present in the blood to enable the bidirectional transference of adipose fat and blood glucose from the liver, and are a major component of human skin oils (Wikipedia). De novo biosynthesis of triglycerides is also known as the phosphatidic acid pathway, and it is mainly associated with the liver and adipose tissue. All membrane-localized enzymes are coloured dark green in the image. First, dihydroxyacetone phosphate (or glycerone phosphate) from glycolysis is used by the cytosolic enzyme glycerol-3-phosphate dehydrogenase [NAD(+)] to synthesize sn-glycerol 3-phosphate. Second, the mitochondrial outer membrane enzyme glycerol-3-phosphate acyltransferase esterifies an acyl-group to the sn-1 position of sn-glycerol 3-phosphate to form 1-acyl-sn-glycerol 3-phosphate (lysophosphatidic acid or LPA). The next three steps are localized to the endoplasmic reticulum membrane. The enzyme 1-acyl-sn-glycerol-3-phosphate acyltransferase converts LPA into phosphatidic acid (1,2-diacyl-sn-glycerol 3-phosphate) by esterifying an acyl-group to the sn-2 position of the glycerol backbone. Next, magnesium-dependent phosphatidate phosphatase catalyzes the conversion of phosphatidic acid into diacylglycerol. Last, the enzyme diacylglycerol O-acyltransferase synthesizes triacylglycerol from diacylglycerol and a fatty acyl-CoA.

Proteins
Glycerol-3-phosphate dehydrogenase [NAD(+)] (Gpd1l, D3ZAP9); Glycerol-3-phosphate acyltransferase 2, mitochondrial (Gpat2, D3ZI76); 1-acylglycerol-3-phosphate O-acyltransferase 1; Lipin 2; Diacylglycerol O-acyltransferase 1 (Dgat1, Q9ERM3)

Metabolites
Coenzyme A; DG(22:5(4Z,7Z,10Z,13Z,16Z)/22:6(4Z,7Z,10Z,13Z,16Z,19Z)/0:0); Dihydroxyacetone phosphate; Docosahexaenoyl-CoA; Glycerol 3-phosphate; Hydrogen Ion; LPA(22:5(4Z,7Z,10Z,13Z,16Z)/0:0); NAD; NADH; Nervonoyl-CoA; Osbondoyl-CoA; PA(22:5(4Z,7Z,10Z,13Z,16Z)/22:6(4Z,7Z,10Z,13Z,16Z,19Z)); Phosphate; TG(22:5(4Z,7Z,10Z,13Z,16Z)/22:6(4Z,7Z,10Z,13Z,16Z,19Z)/24:1(15Z)); Water

Reactions
1. NADH + Dihydroxyacetone phosphate + Hydrogen Ion => NAD + Glycerol 3-phosphate; catalyst: Glycerol-3-phosphate dehydrogenase [NAD(+)], cytoplasmic (Gpd1l)
2. Osbondoyl-CoA + Glycerol 3-phosphate => Coenzyme A + LPA(22:5(4Z,7Z,10Z,13Z,16Z)/0:0); catalyst: Glycerol-3-phosphate acyltransferase 2, mitochondrial (Gpat2)
3. Transport: LPA(22:5(4Z,7Z,10Z,13Z,16Z)/0:0) [Mitochondrial Outer Membrane] => LPA(22:5(4Z,7Z,10Z,13Z,16Z)/0:0) [Endoplasmic Reticulum Membrane]
4. Docosahexaenoyl-CoA + LPA(22:5(4Z,7Z,10Z,13Z,16Z)/0:0) => Coenzyme A + PA(22:5(4Z,7Z,10Z,13Z,16Z)/22:6(4Z,7Z,10Z,13Z,16Z,19Z)); catalyst: 1-acylglycerol-3-phosphate O-acyltransferase 1
5. Water + PA(22:5(4Z,7Z,10Z,13Z,16Z)/22:6(4Z,7Z,10Z,13Z,16Z,19Z)) => DG(22:5(4Z,7Z,10Z,13Z,16Z)/22:6(4Z,7Z,10Z,13Z,16Z,19Z)/0:0) + Phosphate; catalyst: Lipin 2
6. Nervonoyl-CoA + DG(22:5(4Z,7Z,10Z,13Z,16Z)/22:6(4Z,7Z,10Z,13Z,16Z,19Z)/0:0) => Coenzyme A + TG(22:5(4Z,7Z,10Z,13Z,16Z)/22:6(4Z,7Z,10Z,13Z,16Z,19Z)/24:1(15Z)); catalyst: Diacylglycerol O-acyltransferase (Dgat1)

Linked pathways
Glycolysis via Dihydroxyacetone phosphate